One subsystem of Lactobacillus plantarum FMNP01 (Tjmoutinho/Lactobacillus), a genome-scale metabolic model of Lactiplantibacillus plantarum: 5 reactions and 4 genes.
The model file names no subsystems; reactions are grouped by the subsystem or pathway that their identifiers have in BiGG, VMH, KEGG or MetaCyc, so a group may be only a fragment of its pathway.

1. beta-D-Galactosyl-1,4-beta-D-glucosylceramide galactohydrolase, EC 3.2.1.23
   H2O + LacCer <=> Galactose + Glucocerebroside  (cytosol)
   Genes: 1590__SBML_DOTJSBML_DOT__peg_._440

2. beta-D-Galactosyl-1,4-beta-D-glucosylceramide galactohydrolase, EC 3.2.1.23
   H2O + LacCer <=> beta D-Galactose + Glucocerebroside  (cytosol)
   Genes: 1590__SBML_DOTJSBML_DOT__peg_._440

3. Sphingomyelin cholinephosphohydrolase, EC 3.1.4.12
   H2O + Sphingomyelin <=> H+ + Ceramide + Phosphocholine  (cytosol)
   Genes: 1590__SBML_DOTJSBML_DOT__peg_._500

4. Acylneuraminyl hydrolase, EC 3.2.1.18
   Neu5Ac + Cerebroside <=> H2O + GM4  (cytosol)
   Genes: 1590__SBML_DOTJSBML_DOT__peg_._314

5. CDPcholine:sphingosine cholinephosphotransferase, EC 2.7.8.10
   CDPcholine + Sphingoid <=> CMP + H+ + Sphingosyl-phosphocholine  (cytosol)
   Genes: 1590__SBML_DOTJSBML_DOT__peg_._1846

Genes: 1590__SBML_DOTJSBML_DOT__peg_._440, 1590__SBML_DOTJSBML_DOT__peg_._500, 1590__SBML_DOTJSBML_DOT__peg_._314, 1590__SBML_DOTJSBML_DOT__peg_._1846

Subsystem: Sphingolipid metabolism